Nicotinate and nicotinamide metabolism in Saccharomyces cerevisiae S288C
Subsystem of The Consensus Genome-Scale Metabolic Model of Yeast (hongzhonglu/digital_cell_course), a genome-scale metabolic model of Saccharomyces cerevisiae S288C. It holds 16 reactions and 12 genes.

1. NAD diphosphatase, EC 3.6.1.22
   H2O + NAD => AMP + 2 H+ + NMN  (peroxisome)
   Genes: NPY1

2. NAD kinase, EC 2.7.1.23, 2.7.1.86
   ATP + NAD => ADP + H+ + NADP(+)  (cytoplasm)
   Genes: YEF1 or UTR1
   Evidence: PMID 15978040

3. NAD kinase, EC 2.7.1.23, 2.7.1.86
   ATP + NAD => ADP + H+ + NADP(+)  (mitochondrion)
   Genes: YEF1 or UTR1 or POS5
   Evidence: PMID 15978040

4. NADH kinase, EC 2.7.1.23, 2.7.1.86
   ATP + NADH => ADP + H+ + NADPH  (cytoplasm)
   Genes: YEF1 or UTR1
   Evidence: PMID 15978040

5. NADH kinase mitochondrial, EC 2.7.1.23, 2.7.1.86
   ATP + NADH => ADP + H+ + NADPH  (mitochondrion)
   Genes: YEF1 or UTR1 or POS5
   Evidence: PMID 15978040

6. NAPRtase, EC 6.3.4.21
   ATP + H+ + nicotinate + PRPP => ADP + diphosphate + nicotinic acid D-ribonucleotide + phosphate  (cytoplasm)
   Genes: NPT1

7. nicotinate-nucleotide adenylyltransferase, EC 2.7.7.1, 2.7.7.18
   ATP + H+ + nicotinic acid D-ribonucleotide => deamido-NAD(+) + diphosphate  (cytoplasm)
   Genes: NMA2 or NMA1
   Evidence: PMID 15078171

8. NAD synthase, EC 6.3.5.1
   ATP + deamido-NAD(+) + H2O + L-glutamine => AMP + diphosphate + H+ + L-glutamate + NAD  (cytoplasm)
   Genes: QNS1
   Evidence: PMID 12771147

9. NAPRtase, EC 6.3.4.21
   ATP + H+ + nicotinate + PRPP => ADP + diphosphate + nicotinic acid D-ribonucleotide + phosphate  (mitochondrion)
   Genes: NPT1

10. nicotinamide-nucleotide adenylyltransferase, EC 2.7.7.1, 2.7.7.18
   ATP + H+ + NMN => diphosphate + NAD  (cytoplasm)
   Genes: POF1 or NMA1
   Evidence: PMID 15078171

11. nicotinamide-nucleotide adenylyltransferase, EC 2.7.7.1, 2.7.7.18
   ATP + H+ + NMN => diphosphate + NAD  (nucleus)
   Genes: NMA2 or NMA1
   Evidence: PMID 15078171

12. nicotinate-nucleotide diphosphorylase (carboxylating), EC 2.4.2.19
   2 H+ + PRPP + quinolinate => carbon dioxide + diphosphate + nicotinic acid D-ribonucleotide  (cytoplasm)
   Genes: BNA6

13. nicotinate-nucleotide diphosphorylase (carboxylating), EC 2.4.2.19
   2 H+ + PRPP + quinolinate => carbon dioxide + diphosphate + nicotinic acid D-ribonucleotide  (mitochondrion)
   Genes: BNA6

14. purine-nucleoside phosphorylase, EC 2.4.2.1, 2.4.2.28, 3.2.2.3
   nicotinamide riboside + phosphate => alpha-D-ribose 1-phosphate(2-) + H+ + nicotinamide  (cytoplasm)
   Genes: PNP1
   Evidence: PMID 17482543

15. nicotinamide N-methyltransferase, EC 2.1.1.-
   nicotinamide + S-adenosyl-L-methionine => 1-methylnicotinamide + S-adenosyl-L-homocysteine  (cytoplasm)
   Genes: NNT1
   Evidence: PMID 12736687

16. deamino-NAD diphosphatase, EC 3.6.1.22
   H2O + deamido-NAD(+) => AMP + 2 H+ + nicotinic acid D-ribonucleotide  (peroxisome)
   Genes: NPY1
   Note: New rxns from databases curation (PR #304)

Genes: NPY1, YEF1, UTR1, POS5, QNS1, NPT1, NNT1, POF1, NMA1, NMA2, BNA6, PNP1